tunicamycin biosynthesis in an organism or community that the file does not name
Subsystem of GCA_000020225.1 (dienerlab/2026_strain_course), a genome-scale metabolic model of an organism or community that the file does not name. It holds 15 reactions and 2 genes.

- H2O + NAD -> 2 H+ + AMP + Nicotinamide ribonucleotide in the cytosol. NAD+ phosphohydrolase (EC 3.6.1.23, 3.6.1.9), encoded by CP001071_1_576 or CP001071_1_591.
- H2O + FAD -> 2 H+ + AMP + FMN in the cytosol. FAD nucleotidohydrolase (EC 3.6.1.23, 3.6.1.9), encoded by CP001071_1_576 or CP001071_1_591.
- H2O + UDP-glucose -> 2 H+ + UMP + Glucose-1-phosphate in the cytosol. UDP-glucose glucophosphohydrolase (EC 3.6.1.23, 3.6.1.9), encoded by CP001071_1_576 or CP001071_1_591.
- H2O + GTP -> PPi + 2 H+ + GMP in the cytosol. GTP diphosphohydrolase (diphosphate-forming) (EC 3.6.1.23, 3.6.1.9), encoded by CP001071_1_576 or CP001071_1_591.
- H2O + 3-phosphoadenylylsulfate -> 2 H+ + Adenosine 3-5-bisphosphate + Sulfate in the cytosol. 3'-phosphoadenylyl-sulfate sulfohydrolase (EC 3.6.1.23, 3.6.1.9), encoded by CP001071_1_576 or CP001071_1_591.
- H2O + UTP -> PPi + 2 H+ + UMP in the cytosol. Uridine triphosphate pyrophosphohydrolase (EC 3.6.1.23, 3.6.1.9), encoded by CP001071_1_576 or CP001071_1_591.
- H2O + ITP -> PPi + 2 H+ + IMP in the cytosol. Inosine 5'-triphosphate pyrophosphohydrolase (EC 3.6.1.23, 3.6.1.9), encoded by CP001071_1_576 or CP001071_1_591.
- H2O + dGTP -> PPi + 2 H+ + dGMP in the cytosol. 2'-Deoxyguanosine 5'-triphosphate diphosphohydrolase (EC 3.6.1.23, 3.6.1.9), encoded by CP001071_1_576 or CP001071_1_591.
- H2O + dUTP -> PPi + 2 H+ + dUMP in the cytosol. dUTP nucleotidohydrolase (EC 3.6.1.23, 3.6.1.9), encoded by CP001071_1_576 or CP001071_1_591.
- H2O + XTP -> PPi + 2 H+ + XMP in the cytosol. XTP pyrophosphohydrolase (EC 3.6.1.23, 3.6.1.9), encoded by CP001071_1_576 or CP001071_1_591.
- H2O + Deamido-NAD -> 2 H+ + AMP + Nicotinate ribonucleotide in the cytosol. Deamino-NAD+ nucleotidohydrolase (EC 3.6.1.23, 3.6.1.9), encoded by CP001071_1_576 or CP001071_1_591.
- H2O + Dephospho-CoA -> 2 H+ + AMP + Phosphopantetheine in the cytosol. Dephospho-CoA nucleotidohydrolase (EC 3.6.1.23, 3.6.1.9), encoded by CP001071_1_576 or CP001071_1_591.
- H2O + dITP -> PPi + 2 H+ + dIMP in the cytosol. 2'-Deoxyinosine-5'-triphosphate pyrophosphohydrolase (EC 3.6.1.23, 3.6.1.9), encoded by CP001071_1_576 or CP001071_1_591.
- H2O + Dinucleotide -> 2 Mononucleotide in the cytosol. Dinucleotide nucleotidohydrolase (EC 3.6.1.23, 3.6.1.9), encoded by CP001071_1_576 or CP001071_1_591.
- H2O + 6-Thioinosine-5'-triphosphate -> PPi + H+ + 6-Thioinosine 5'-monophosphate in the cytosol. inosine triphosphate pyrophosphatase (EC 3.6.1.23, 3.6.1.9), encoded by CP001071_1_576 or CP001071_1_591.

Genes: CP001071_1_576, CP001071_1_591